One subsystem of Pseudomonas_aeruginosa_PAO1_SEED_model (yw595/SEED), a genome-scale metabolic model of Pseudomonas aeruginosa PAO1: 12 reactions and 8 genes.
The model file names no subsystems; reactions are grouped by the subsystem or pathway that their identifiers have in BiGG, VMH, KEGG or MetaCyc, so a group may be only a fragment of its pathway.

1. O-Phospho-4-hydroxy-L-threonine phospho-lyase (adding water), EC 4.2.3.1
   H2O + 4-(Phosphonooxy)-threonine -> Phosphate + H+ + 4-Hydroxy-L-threonine  (cytosol)
   Genes: thrC

2. D-erythrose 4-phosphate:NAD+ oxidoreductase, EC 1.2.1.72
   H2O + NAD + D-Erythrose4-phosphate <-> NADH + 2 H+ + 4-Phosphoerythronate  (cytosol)
   Genes: epd

3. 4-phospho-D-erythronate:NAD+ 2-oxidoreductase, EC 1.1.1.290
   NAD + 4-Phosphoerythronate <-> NADH + H+ + 2-Oxo-3-hydroxy-4-phosphobutanoate  (cytosol)
   Genes: pdxB

4. O-Phospho-4-hydroxy-L-threonine:2-oxoglutarate aminotransferase, EC 2.6.1.52
   2-Oxoglutarate + 4-(Phosphonooxy)-threonine <-> L-Glutamate + 2-Oxo-3-hydroxy-4-phosphobutanoate  (cytosol)
   Genes: serC

5. ATP:pyridoxal 5'-phosphotransferase, EC 2.7.1.35
   ATP + PM <-> ADP + Pyridoxamine phosphate  (cytosol)
   Genes: pdxY

6. Pyridoxamine-5'-phosphate:oxygen oxidoreductase (deaminating), EC 1.4.3.5
   H2O + O2 + Pyridoxamine phosphate -> NH3 + Pyridoxal phosphate + H2O2  (cytosol)
   Genes: pdxH

7. ATP:pyridoxal 5'-phosphotransferase, EC 2.7.1.35
   ATP + Pyridoxal <-> ADP + Pyridoxal phosphate  (cytosol)
   Genes: pdxY

8. NAD-dependent threonine 4-phosphate dehydrogenase, EC 1.1.1.262
   NAD + 4-(Phosphonooxy)-threonine <-> NADH + H+ + 2-Amino-3-oxo-4-phosphonooxybutyrate  (cytosol)
   Genes: pdxA

9. Pyridoxine 5-phosphate:oxygen oxidoreductase (deaminating), EC 1.4.3.5
   O2 + Pyridoxine phosphate -> Pyridoxal phosphate + H2O2  (cytosol)
   Genes: pdxH

10. pyridoxine-5'-phosphate phosphohydrolase, EC 3.1.3.74
   H2O + Pyridoxine phosphate -> Phosphate + H+ + Pyridoxol  (cytosol)
   Genes: phoA

11. ATP:pyridoxal 5'-phosphotransferase, EC 2.7.1.-, 2.7.1.35
   ATP + Pyridoxol <-> ADP + Pyridoxine phosphate  (cytosol)
   Genes: pdxY

12. Pyridoxine:oxygen oxidoreductase (deaminating), EC 1.1.3.12
   O2 + Pyridoxol -> H2O2 + Pyridoxal  (cytosol)
   Genes: pdxH

Genes: thrC, epd, serC, pdxH, phoA, pdxB, pdxY, pdxA

Subsystem: Vitamin B6 metabolism